Pathway: Nitrotoluene degradation - Aeromonas hydrophila pc104A
KEGG pathway ahp00633
Organism: Aeromonas hydrophila pc104A (Prokaryotes > Bacteria > other Gammaproteobacteria > Aeromonas)
The steps and any description are KEGG's general ones. This genome's genes are matched to them by orthology.
Class: Metabolism > Xenobiotics biodegradation and metabolism

Reactions:
* Trinitrotoluene => 4-Hydroxylamino-2,6-dinitrotoluene. Trinitrotoluene + 2 NADPH + 2 H+ <=> 4-Hydroxylamino-2,6-dinitrotoluene + 2 NADP+ + H2O (R08014, EC 1.-.-.-). Catalysed by N-ethylmaleimide reductase: V429_03920, V429_14575.
* 2,4-Diamino-6-nitrotoluene <=> 2,4-Diamino-6-hydroxylaminotoluene (R08034, EC 1.12.99.6). Catalysed by hydrogenase large subunit: V429_13860; hydrogenase small subunit: V429_13875.
* Trinitrotoluene => 4-Hydroxylamino-2,6-dinitrotoluene. Trinitrotoluene + 2 NADH + 2 H+ <=> 4-Hydroxylamino-2,6-dinitrotoluene + 2 NAD+ + H2O (R08017, EC 1.-.-.-). Catalysed by N-ethylmaleimide reductase: V429_03920, V429_14575.
* Trinitrotoluene => 2-Hydroxylamino-4,6-dinitrotoluene. Trinitrotoluene + 2 NADH + 2 H+ <=> 2-Hydroxylamino-4,6-dinitrotoluene + 2 NAD+ + H2O (R08042, EC 1.-.-.-). Catalysed by N-ethylmaleimide reductase: V429_03920, V429_14575.
